AGORA2 Bifidobacterium breve 12L, a genome-scale metabolic model of Bifidobacterium breve 12L: subsystems with one or two reactions

Methane metabolism
- D-arabino-6-Phospho-hex-3-ulose ⇌ D-Fructose 6-phosphate in the cytosol. 6-phospho-3-hexuloisomerase (EC 5.3.1.27), encoded by B12L_RS08715.

Butanoate metabolism
- (S)-2-Acetolactate + H+ → (R)-Acetoin + CO2 in the cytosol. acetolactate decarboxylase (EC 4.1.1.5), encoded by B12L_RS07915.

Fatty acid oxidation
- acyl carrier protein + Acetyl-CoA ⇌ Acetyl-ACP + CoA in the cytosol. Acetyl Coenzyme A Acp Transacylase (EC 2.3.1.38), no gene assigned.
- acyl carrier protein + Malonyl-CoA ⇌ CoA + Malonyl-[acyl-carrier protein] in the cytosol. Malonyl Coenzyme A-Acp Transacylase (EC 2.3.1.85), no gene assigned.

Biotin metabolism
- Holocarboxylase (biotin covalent bound to Lys residue of apoC) + ATP + Bicarbonate → ADP + Carboxybiotin-carboxyl-carrier protein + H+ + phosphate in the cytosol. biotin-carboxyl-carrier-protein:carbon-dioxide ligase (ADP-forming), encoded by B12L_RS08350 and unknown genes and B12L_RS08350.

Nucleotide sugar metabolism
- dTTP + D-Glucose 1-phosphate + H+ → dTDP-glucose(2-) + Diphosphate in the cytosol. Glucose-1-Phosphate Thymidylyltransferase (EC 2.7.7.24), encoded by B12L_RS08785.
- dTDP-glucose(2-) → dTDP-4-dehydro-6-deoxy-alpha-D-glucose(2-) + H2O in the cytosol. DTDPglucose 4, 6-Dehydratase (EC 4.2.1.46), encoded by B12L_RS08795.

Lipopolysaccharide biosynthesis
- phosphate + Sucrose ⇌ D-Fructose + D-Glucose 1-phosphate in the cytosol. Glucosyltransferase IV, reversible (EC 2.4.1.-), encoded by B12L_RS01505 or B12L_RS00495.
- dTDP-4-dehydro-6-deoxy-L-mannose(2-) + H+ + NADPH ⇌ dTDP-L-rhamnose + NADP+ in the cytosol. dTDP-4-dehydrorhamnose reductase, reversible (EC 1.1.1.133), encoded by B12L_RS08790.

tRNA Charging
- L-Glutamyl-tRNA(Glu) + H+ + NADPH → L-Glutamate 1-semialdehyde + NADP+ + tRNA (Glu) in the cytosol. glutamyl-tRNA reductase (EC 1.2.1.70), no gene assigned.
- ATP + L-glutamate + tRNA (Glu) → AMP + L-Glutamyl-tRNA(Glu) + Diphosphate in the cytosol. Glutamyl-tRNA synthetase (EC 6.1.1.17), encoded by B12L_RS09500 or B12L_RS00895.

Tetrahydrobiopterin metabolism
- GTP + H2O → 7,8-dihydroneopterin 3-triphosphate(4-) + Formate + H+ in the cytosol. GTP Cyclohydrolase I (EC 3.5.4.16), encoded by B12L_RS07155.

Miscellaneous
- CO2 + H2O ⇌ H+ + Bicarbonate in the cytosol. Carboxylic Acid Dissociation (EC 4.2.1.1), encoded by B12L_RS00155.

Oxidative phosphorylation
- H2O + Diphosphate → H+ + 2 phosphate in the cytosol. Inorganic Diphosphatase (EC 3.6.1.1), encoded by B12L_RS01275.

Lipoate metabolism
- ATP + Lipoate ⇌ lipoyl-AMP(1-) + Diphosphate in the cytosol. RE1944 (EC 2.3.1.65), encoded by B12L_RS02040.

ROS detoxification
- Hydrogen peroxide + Reduced thioredoxin → 2 H2O + Oxidized thioredoxin in the cytosol. hydrogen peroxide reductase (thioredoxin) (EC 1.11.1.7), encoded by B12L_RS02000.

Others
- H2O + Peptide-L-methionine + Oxidized thioredoxin ⇌ Peptide-L-methionine (R)-S-oxide + Reduced thioredoxin in the cytosol. Peptide-methionine thioredoxin-disulfide S-oxidoreductase, encoded by B12L_RS00385.

Sulfur metabolism
- H+ + NADPH + Oxidized thioredoxin ⇌ NADP+ + Reduced thioredoxin in the cytosol. Thioredoxin reductase (EC 1.8.1.9), encoded by B12L_RS09375.